119857.297 (emmamglass/PATHGENN): Fructose and mannose metabolism
Organism: Francisella tularensis subsp. holarctica
9 reactions and 10 genes.
The model file names no subsystems; reactions are grouped by the subsystem or pathway that their identifiers have in BiGG, VMH, KEGG or MetaCyc, so a group may be only a fragment of its pathway.
The model names genes by KEGG entries, such as fth:FTH_0609. These are probably homologs, not this organism's own genes.

- D-Mannose1-phosphate + GTP -> GDP-mannose + PPi in the cytosol. Mannose-1-Phosphate Guanylyltransferase (EC 2.7.7.13), encoded by fth:FTH_0609 or ful:C4N20_04100.
- GDP-mannose -> GDP-4-dehydro-D-rhamnose + H2O in the cytosol. GDP-D-mannose 4,6-dehydratase (EC 4.2.1.47), encoded by hty:BN2458_PEG0800.
- Levan + H2O <-> D-Fructose in the cytosol. beta-D-Fructan fructohydrolase (EC 3.2.1.80), encoded by marf:CJ739_2575.
- Protein N-pros-phosphohistidine + D-Fructose <-> Protein histidine + D-fructose-1-phosphate in the cytosol. Protein-N(pai)-phosphohistidine:sugar N(pai)-phosphotransferase (EC 2.7.1.69), encoded by aui:APT62_07080.
- D-fructose-1-phosphate <-> D-Glyceraldehyde + Glycerone-phosphate in the cytosol. D-Fructose 1-phosphate D-glyceraldehyde-3-phosphate-lyase (EC 4.1.2.13), encoded by ftl:FTL_1149.
- L-Fuculose1-phosphate <-> L-Lactaldehyde + Glycerone-phosphate in the cytosol. L-Fuculose-1-Phosphate Lactaldehyde-Lyase (EC 4.1.2.17), encoded by achr:C2U31_26965.
- ATP + D-Fructose <-> ADP + H+ + 6-O-phosphonato-beta-D-fructofuranose in the cytosol. ATP:D-fructose 6-phosphotransferase (EC 2.7.1.1, 2.7.1.4), encoded by ftl:FTL_1492.
- D-mannose-6-phosphate <-> 6-O-phosphonato-beta-D-fructofuranose in the cytosol. D-mannose-6-phosphate aldose-ketose-isomerase (EC 5.3.1.8), encoded by fth:FTH_0376.
- D-Mannose1-phosphate <-> D-mannose-6-phosphate in the cytosol. D-Mannose 6-phosphate 1,6-phosphomutase (EC 5.4.2.8), encoded by ftl:FTL_0609.